# Metabolic pathways - Sinorhizobium fredii HH103 (part 8 of 10)
KEGG pathway sfh01100
Organism: Sinorhizobium fredii HH103 (Prokaryotes > Bacteria > Alphaproteobacteria > Sinorhizobium)
Genes are placed on KEGG's reference pathway by orthology. The organism may not use every step.

[Further reactions]
* Methanethiol <=> Hydrogen sulfide. Methanethiol + Oxygen + H2O <=> Hydrogen sulfide + Formaldehyde + Hydrogen peroxide (R01851, EC 1.8.3.4). Catalysed by methanethiol oxidase: SFHH103_05131.
* Thiosulfate <=> Sulfite. Thiosulfate + Cyanide ion <=> Sulfite + Thiocyanate (R01931, EC 2.8.1.1). Catalysed by thiosulfate/3-mercaptopyruvate sulfurtransferase: sseA.
* AMP <=> Adenine. AMP + H2O <=> Adenine + D-Ribose 5-phosphate (R00182, EC 3.2.2.4). Catalysed by AMP nucleosidase: amn (SFHH103_00738).
* Adenosine <=> Adenine. Adenosine + Orthophosphate <=> Adenine + alpha-D-Ribose 1-phosphate (R01561, EC 2.4.2.1). Catalysed by purine-nucleoside phosphorylase: deoD; purine-nucleoside/S-methyl-5'-thioadenosine phosphorylase / adenosine deaminase: SFHH103_02161.
* AMP <=> Adenine. AMP + Diphosphate <=> Adenine + 5-Phospho-alpha-D-ribose 1-diphosphate (R00190, EC 2.4.2.7). Catalysed by adenine phosphoribosyltransferase: apt (SFHH103_02198).
* ATP <=> AMP. ATP + H2O <=> AMP + Diphosphate (R00087, EC 3.6.1.9). Catalysed by nucleoside triphosphate diphosphatase: mazG.
* ATP <=> 3',5'-Cyclic AMP. ATP <=> 3',5'-Cyclic AMP + Diphosphate (R00089, EC 4.6.1.1). Catalysed by adenylate cyclase: cyaD1, SFHH103_00411, cya, SFHH103_01715, cyaD2, cyaF, SFHH103_02294, SFHH103_02345, cyaa1, SFHH103_02824, cyaG, SFHH103_02945, SFHH103_03614, SFHH103_03695, cyaa3, SFHH103_04113, SFHH103_05011, SFHH103_05082, SFHH103_05111, SFHH103_05572, SFHH103_05581, cyaA, SFHH103_05947, SFHH103_06058, SFHH103_06118, SFHH103_06139, SFHH103_06411, SFHH103_06530, cya3, SFHH103_06695, SFHH103_06704, SFHH103_06791, SFHH103_06808, SFHh103_09010.
* 3',5'-Cyclic AMP <=> AMP. 3',5'-Cyclic AMP + H2O <=> AMP (R00191, EC 3.1.4.53). Catalysed by 3',5'-cyclic-AMP phosphodiesterase: pdeA (SFHH103_00097), SFHH103_05256.
* dATP <=> dADP. dATP + Pyruvate <=> dADP + Phosphoenolpyruvate (R01138, EC 2.7.1.40). Catalysed by pyruvate kinase: SFHH103_02846.
* dADP <=> dAMP. ATP + dAMP <=> ADP + dADP (R01547, EC 2.7.4.3). Catalysed by adenylate kinase: adk.
* dAMP <=> Deoxyadenosine. dAMP + H2O <=> Deoxyadenosine + Orthophosphate (R02088, EC 3.1.3.5, 3.1.3.89). Catalysed by 5'/3'-nucleotidase: surE; 5'-nucleotidase: SFHH103_00785; 5'-nucleotidase / UDP-sugar diphosphatase: SFHH103_02859.
* Deoxyadenosine <=> Deoxyinosine. Deoxyadenosine + H2O <=> Deoxyinosine + Ammonia (R02556, EC 3.5.4.4). Catalysed by adenosine deaminase: SFHH103_03631.
* Deoxyadenosine <=> Adenine. Deoxyadenosine + Orthophosphate <=> Adenine + 2-Deoxy-D-ribose 1-phosphate (R02557, EC 2.4.2.1). Catalysed by purine-nucleoside phosphorylase: deoD.
* Dimethyl sulfone <=> Methanesulfonic acid. Dimethyl sulfone + 2 Reduced FMN + 2 Oxygen <=> Methanesulfonic acid + Formaldehyde + 2 FMN + 2 H2O (R10203, EC 1.14.14.35). Catalysed by dimethylsulfone monooxygenase: SFHH103_02548.
* Methanesulfonic acid <=> Sulfite. Methanesulfonic acid + Reduced FMN + Oxygen <=> FMN + Sulfite + H2O + Formaldehyde (R10206, EC 1.14.14.34, 1.14.14.5). Catalysed by FMN reductase: SFHH103_02549, SFHH103_06758; alkanesulfonate monooxygenase: ssuD (SFHH103_02424).
* L-Methionine <=> Methanethiol. L-Methionine + H2O <=> Methanethiol + Ammonia + 2-Oxobutanoate (R00654, EC 4.4.1.11). Catalysed by methionine-gamma-lyase: mdeA (SFHH103_02084).
* Cob(II)yrinate a,c diamide <=> Cob(I)yrinate a,c diamide. 2 Cob(II)yrinate a,c diamide + Reduced FMN <=> 2 Cob(I)yrinate a,c diamide + FMN + 2 H+ (R05218, EC 1.16.8.-). Catalysed by cob(II)yrinic acid a,c-diamide reductase: SFHH103_01413.
* Cob(I)yrinate a,c diamide <=> Adenosyl cobyrinate a,c diamide. Cob(I)yrinate a,c diamide + ATP <=> Adenosyl cobyrinate a,c diamide + Triphosphate (R05220, EC 2.5.1.17). Catalysed by cob(I)alamin adenosyltransferase: SFHH103_02612; cob(I)alamin adenosyltransferase: cobO.
* 1-(5'-Phosphoribosyl)-5-amino-4-imidazolecarboxamide <=> 5-Amino-4-imidazolecarboxyamide. 1-(5'-Phosphoribosyl)-5-amino-4-imidazolecarboxamide + Diphosphate <=> 5-Amino-4-imidazolecarboxyamide + 5-Phospho-alpha-D-ribose 1-diphosphate (R04378, EC 2.4.2.7). Catalysed by adenine phosphoribosyltransferase: apt.
* Hypoxanthine <=> Adenine. Adenine + H2O <=> Hypoxanthine + Ammonia (R01244, EC 3.5.4.2). Catalysed by adenine deaminase: adeC (SFHH103_02241).
* Hypoxanthine <=> Deoxyinosine. Deoxyinosine + Orthophosphate <=> Hypoxanthine + 2-Deoxy-D-ribose 1-phosphate (R02748, EC 2.4.2.1). Catalysed by purine-nucleoside phosphorylase: deoD.
* IMP <=> Hypoxanthine. IMP + Diphosphate <=> Hypoxanthine + 5-Phospho-alpha-D-ribose 1-diphosphate (R01132, EC 2.4.2.8). Catalysed by hypoxanthine phosphoribosyltransferase: hpt.
* Dimethylallyl diphosphate <=> tRNA containing 6-isopentenyladenosine. Dimethylallyl diphosphate + tRNA adenine <=> Diphosphate + tRNA containing 6-isopentenyladenosine (R01122, EC 2.5.1.75). Catalysed by tRNA dimethylallyltransferase: miaA (SFHH103_01956).
* 3-Methyl-2-oxobutanoic acid <=> [Dihydrolipoyllysine-residue (2-methylpropanoyl)transferase] S-(2-methylpropanoyl)dihydrolipoyllysine. 3-Methyl-2-oxobutanoic acid + Enzyme N6-(lipoyl)lysine <=> [Dihydrolipoyllysine-residue (2-methylpropanoyl)transferase] S-(2-methylpropanoyl)dihydrolipoyllysine + CO2 (R01701, EC 1.2.4.4). Catalysed by 2-oxoisovalerate dehydrogenase E1 component subunit alpha: bkdA1; 2-oxoisovalerate dehydrogenase E1 component subunit beta: SFHH103_02999; 2-oxoisovalerate dehydrogenase E1 component: pdh.
* 2-Oxobutanoate <=> 2-(alpha-Hydroxypropyl)thiamine diphosphate. 2-Oxobutanoate + Thiamin diphosphate <=> 2-(alpha-Hydroxypropyl)thiamine diphosphate + CO2 (R10996, EC 1.2.4.4). Catalysed by 2-oxoisovalerate dehydrogenase E1 component subunit alpha: bkdA1; 2-oxoisovalerate dehydrogenase E1 component subunit beta: SFHH103_02999; 2-oxoisovalerate dehydrogenase E1 component: pdh.
* 2-(alpha-Hydroxypropyl)thiamine diphosphate <=> Enzyme N6-(S-propyldihydrolipoyl)lysine. 2-(alpha-Hydroxypropyl)thiamine diphosphate + Enzyme N6-(lipoyl)lysine <=> Enzyme N6-(S-propyldihydrolipoyl)lysine + Thiamin diphosphate (R10997, EC 1.2.4.4). Catalysed by 2-oxoisovalerate dehydrogenase E1 component subunit alpha: bkdA1; 2-oxoisovalerate dehydrogenase E1 component subunit beta: SFHH103_02999; 2-oxoisovalerate dehydrogenase E1 component: pdh.
* (S)-3-Methyl-2-oxopentanoic acid <=> [Dihydrolipoyllysine-residue (2-methylpropanoyl)transferase] S-(2-methylbutanoyl)dihydrolipoyllysine. (S)-3-Methyl-2-oxopentanoic acid + Enzyme N6-(lipoyl)lysine <=> [Dihydrolipoyllysine-residue (2-methylpropanoyl)transferase] S-(2-methylbutanoyl)dihydrolipoyllysine + CO2 (R04225, EC 1.2.4.4). Catalysed by 2-oxoisovalerate dehydrogenase E1 component subunit alpha: bkdA1; 2-oxoisovalerate dehydrogenase E1 component subunit beta: SFHH103_02999; 2-oxoisovalerate dehydrogenase E1 component: pdh.
* (S)-2-Methylbutanoyl-CoA <=> [Dihydrolipoyllysine-residue (2-methylpropanoyl)transferase] S-(2-methylbutanoyl)dihydrolipoyllysine. (S)-2-Methylbutanoyl-CoA + Enzyme N6-(dihydrolipoyl)lysine <=> CoA + [Dihydrolipoyllysine-residue (2-methylpropanoyl)transferase] S-(2-methylbutanoyl)dihydrolipoyllysine (R03174, EC 2.3.1.168). Catalysed by 2-oxoisovalerate dehydrogenase E2 component (dihydrolipoyl transacylase): bkdB.
* alpha-D-Glucose <=> D-Fructose (R00878, EC 5.3.1.5). Catalysed by xylose isomerase: xylA (SFHH103_02958).
* D-Fructose <=> D-Fructose 6-phosphate. ATP + D-Fructose <=> ADP + D-Fructose 6-phosphate (R00760, EC 2.7.1.4). Catalysed by fructokinase: frk (SFHH103_00111), SFHH103_03077.
* D-Fructose 1-phosphate <=> Glycerone phosphate. D-Fructose 1-phosphate <=> Glycerone phosphate + D-Glyceraldehyde (R02568, EC 4.1.2.13). Catalysed by fructose-bisphosphate aldolase, class I: fbaB; fructose-bisphosphate aldolase, class II: fda, cbbA.
* D-Mannose <=> D-Mannose 6-phosphate. Protein N(pi)-phospho-L-histidine + D-Mannose <=> Protein histidine + D-Mannose 6-phosphate (R02630, EC 2.7.1.191). Catalysed by mannose PTS system EIIA component: SFHH103_03539.
* alpha-D-Glucose <=> beta-D-Glucose (R01602, EC 5.1.3.3). Catalysed by aldose 1-epimerase: galM.
* beta-D-Glucose <=> beta-D-Glucose 6-phosphate. ATP + beta-D-Glucose <=> ADP + beta-D-Glucose 6-phosphate (R01600, EC 2.7.1.2). Catalysed by glucokinase: glk.
* CTP <=> CMP. CTP + H2O <=> CMP + Diphosphate (R00515, EC 3.6.1.9, 3.6.1.-). Catalysed by nucleoside triphosphate diphosphatase: mazG; nucleoside triphosphate pyrophosphatase: maf (SFHH103_00266), SFHH103_03500.
* CMP <=> Cytidine. CMP + H2O <=> Cytidine + Orthophosphate (R00511, EC 3.1.3.5). Catalysed by 5'/3'-nucleotidase: surE; 5'-nucleotidase / UDP-sugar diphosphatase: SFHH103_02859.
* Cytidine <=> Uridine. Cytidine + H2O <=> Uridine + Ammonia (R01878, EC 3.5.4.5). Catalysed by cytidine deaminase: SFHH103_03626.
* Uracil <=> Cytosine. Cytosine + H2O <=> Uracil + Ammonia (R00974, EC 3.5.4.1). Catalysed by cytosine/creatinine deaminase: codA (SFHH103_05504).
* Uracil <=> Pseudouridine 5'-phosphate. Uracil + D-Ribose 5-phosphate <=> Pseudouridine 5'-phosphate + H2O (R01055, EC 4.2.1.70). Catalysed by pseudouridylate synthase: SFHH103_01536.
* CDP <=> CMP. ATP + CMP <=> ADP + CDP (R00512, EC 2.7.4.25). Catalysed by CMP/dCMP kinase: cmk (SFHH103_03821).
* dCTP <=> dUTP. dCTP + H2O <=> dUTP + Ammonia (R02325, EC 3.5.4.13). Catalysed by dCTP deaminase: dcd (SFHH103_00178).
* dUDP <=> dUMP. ATP + dUMP <=> ADP + dUDP (R02098, EC 2.7.4.9). Catalysed by dTMP kinase: tmk.
* L-Lysine <=> (3S)-3,6-Diaminohexanoate (R00461, EC 5.4.3.2). Catalysed by lysine 2,3-aminomutase: SFHH103_03848.
* D-Lysine <=> 6-Amino-2-oxohexanoate. D-Lysine + 2-Oxo acid <=> 6-Amino-2-oxohexanoate + D-Amino acid (R02851, EC 2.6.1.21). Catalysed by D-alanine transaminase: SFHH103_01186.
* L-Serine <=> Dehydroalanine. L-Serine <=> Dehydroalanine + H2O (R00590, EC 4.3.1.17). Catalysed by L-serine dehydratase: sdaA; L-serine/L-threonine ammonia-lyase: SFHH103_03609.
* L-Serine <=> 5,10-Methylenetetrahydromethanopterin. L-Serine + 5,6,7,8-Tetrahydromethanopterin <=> 5,10-Methylenetetrahydromethanopterin + Glycine + H2O (R09099, EC 2.1.2.1). Catalysed by glycine hydroxymethyltransferase: glyA.
* D-Glycerate <=> 2-Hydroxy-3-oxopropanoate. D-Glycerate + NAD+ <=> 2-Hydroxy-3-oxopropanoate + NADH + H+ (R01745, EC 1.1.1.60). Catalysed by 2-hydroxy-3-oxopropionate reductase: SFHH103_05003, glxR (SFHH103_05191).
* D-Glycerate <=> 2-Hydroxy-3-oxopropanoate. D-Glycerate + NADP+ <=> 2-Hydroxy-3-oxopropanoate + NADPH + H+ (R01747, EC 1.1.1.60). Catalysed by 2-hydroxy-3-oxopropionate reductase: SFHH103_05003, glxR.
* N-Acetyl-D-glucosamine <=> N-Acetyl-alpha-D-glucosamine 1-phosphate. N-Acetyl-D-glucosamine + ATP <=> N-Acetyl-alpha-D-glucosamine 1-phosphate + ADP (R08968, EC 2.7.1.162, 2.7.1.-). Catalysed by N-acetylmuramate 1-kinase: SFHH103_03535.
* Chitobiose <=> N-Acetyl-D-glucosamine. Chitobiose + H2O <=> 2 N-Acetyl-D-glucosamine (R00022, EC 3.2.1.52). Catalysed by beta-N-acetylhexosaminidase: nagZ (SFHH103_01247); hexosaminidase: SFHH103_05730.
* Uroporphyrinogen I <=> Coproporphyrinogen I. Uroporphyrinogen I <=> Coproporphyrinogen I + 4 CO2 (R04972, EC 4.1.1.37). Catalysed by uroporphyrinogen decarboxylase: hemE.
* Heme O <=> Heme A. Heme O + H2O + 2 Acceptor <=> Heme A + 2 Reduced acceptor (R07412, EC 1.17.99.9). Catalysed by heme a synthase: Heme A synthase HAS (SFHH103_00956).
* Hydroxyproline <=> L-1-Pyrroline-3-hydroxy-5-carboxylate. Hydroxyproline + NAD+ <=> L-1-Pyrroline-3-hydroxy-5-carboxylate + NADH + H+ (R03291, EC 1.5.1.2). Catalysed by pyrroline-5-carboxylate reductase: proC, proC1, SFHH103_06128.
* Hydroxyproline <=> L-1-Pyrroline-3-hydroxy-5-carboxylate. Hydroxyproline + NADP+ <=> L-1-Pyrroline-3-hydroxy-5-carboxylate + NADPH + H+ (R03293, EC 1.5.1.2). Catalysed by pyrroline-5-carboxylate reductase: proC, proC1, SFHH103_06128.
* alpha-D-Ribose 1-phosphate <=> D-Ribose 5-phosphate (R01057, EC 5.4.2.2, 5.4.2.7). Catalysed by phosphoglucomutase: SFHH103_02905; phosphopentomutase: SFHH103_03632; phosphomannomutase / phosphoglucomutase: manB.
* UMP <=> UTP. UTP + H2O <=> UMP + Diphosphate (R00662, EC 3.6.1.9, 3.6.1.-). Catalysed by nucleoside triphosphate diphosphatase: mazG; nucleoside triphosphate pyrophosphatase: maf, SFHH103_03500.
* UMP <=> Uridine. UMP + H2O <=> Uridine + Orthophosphate (R00963, EC 3.1.3.5). Catalysed by 5'/3'-nucleotidase: surE; 5'-nucleotidase / UDP-sugar diphosphatase: SFHH103_02859.
* UMP <=> Uracil. UMP + Diphosphate <=> Uracil + 5-Phospho-alpha-D-ribose 1-diphosphate (R00966, EC 2.4.2.9). Catalysed by uracil phosphoribosyltransferase: upp (SFHH103_03630).
* Thiamin diphosphate <=> Thiamin triphosphate. Thiamin diphosphate + ADP <=> Thiamin triphosphate + AMP (R11319, EC 2.7.4.3). Catalysed by adenylate kinase: adk.
* Inositol 1-phosphate <=> myo-Inositol. Inositol 1-phosphate + H2O <=> myo-Inositol + Orthophosphate (R01185, EC 3.1.3.25). Catalysed by myo-inositol-1(or 4)-monophosphatase: SFHH103_00490, suhB, SFHH103_05594.
* myo-Inositol <=> 2,4,6/3,5-Pentahydroxycyclohexanone. myo-Inositol + NAD+ <=> 2,4,6/3,5-Pentahydroxycyclohexanone + NADH + H+ (R01183, EC 1.1.1.18). Catalysed by myo-inositol 2-dehydrogenase / D-chiro-inositol 1-dehydrogenase: SFHH103_02286, iolG (SFHH103_02452).
* 2,4,6/3,5-Pentahydroxycyclohexanone <=> 3D-3,5/4-Trihydroxycyclohexane-1,2-dione. 2,4,6/3,5-Pentahydroxycyclohexanone <=> 3D-3,5/4-Trihydroxycyclohexane-1,2-dione + H2O (R02782, EC 4.2.1.44). Catalysed by inosose dehydratase: iolE (SFHH103_03953), SFHH103_05057.
* 3D-3,5/4-Trihydroxycyclohexane-1,2-dione <=> 5-Deoxy-D-glucuronate. 3D-3,5/4-Trihydroxycyclohexane-1,2-dione + H2O <=> 5-Deoxy-D-glucuronate (R08603, EC 3.7.1.22). Catalysed by 3D-(3,5/4)-trihydroxycyclohexane-1,2-dione acylhydrolase (decyclizing): iold1 (SFHH103_02448), iold3 (SFHH103_03954).
* 5-Deoxy-D-glucuronate <=> 2-Deoxy-5-keto-D-gluconic acid (R08503, EC 5.3.1.30). Catalysed by 5-deoxy-glucuronate isomerase: iolB (SFHH103_03952).
* Menaquinone <=> Menaquinol. Menaquinone + H+ + NADH <=> Menaquinol + NAD+ (R02964, EC 1.6.5.2). Catalysed by NAD(P)H dehydrogenase (quinone): SFHH103_02528, SFHH103_03873; NAD(P)H dehydrogenase (quinone): wrbA (SFHH103_01374); NAD(P)H dehydrogenase (quinone): SFHH103_01920.
* 4-Hydroxybenzoate <=> 3,4-Dihydroxybenzoate. 4-Hydroxybenzoate + Oxygen + NADPH + H+ <=> 3,4-Dihydroxybenzoate + NADP+ + H2O (R01298, EC 1.14.13.2). Catalysed by p-hydroxybenzoate 3-monooxygenase: pobA (SFHH103_05794).
* 2-Polyprenyl-6-methoxyphenol <=> 2-Polyprenyl-6-methoxy-1,4-benzoquinone. 2-Polyprenyl-6-methoxyphenol + Oxygen <=> 2-Polyprenyl-6-methoxy-1,4-benzoquinone + H2O (R08773, EC 1.14.13.-). Catalysed by 2-octaprenyl-6-methoxyphenol hydroxylase: SFHH103_01343, SFHH103_03184.
* 2-Polyprenyl-6-methoxy-1,4-benzoquinone <=> 2-Polyprenyl-3-methyl-6-methoxy-1,4-benzoquinone. 2-Polyprenyl-6-methoxy-1,4-benzoquinone + S-Adenosyl-L-methionine <=> 2-Polyprenyl-3-methyl-6-methoxy-1,4-benzoquinone + S-Adenosyl-L-homocysteine (R08774). Catalysed by demethylmenaquinone methyltransferase / 2-methoxy-6-polyprenyl-1,4-benzoquinol methylase: ubie3.
* Links Ubiquinol and Ubiquinone. 2 Ubiquinol + Oxygen + 4 H+ <=> 2 Ubiquinone + 2 H2O + 4 H+ (R11325, EC 7.1.1.7). Catalysed by cytochrome bd ubiquinol oxidase subunit I: qxtA (SFHH103_00212); cytochrome bd ubiquinol oxidase subunit II: qxtB (SFHH103_00211).
* Links Ubiquinol and Ubiquinone. 2 Ubiquinol + Oxygen + 8 H+ <=> 2 Ubiquinone + 2 H2O + 8 H+ (R11335, EC 7.1.1.3). Catalysed by cytochrome o ubiquinol oxidase subunit II: cyoA (SFHH103_05334); cytochrome o ubiquinol oxidase subunit I: cyoB (SFHH103_05333).
* meso-2,6-Diaminoheptanedioate <=> UDP-N-acetylmuramoyl-L-alanyl-gamma-D-glutamyl-meso-2,6-diaminopimelate. ATP + UDP-N-acetylmuramoyl-L-alanyl-D-glutamate + meso-2,6-Diaminoheptanedioate <=> ADP + Orthophosphate + UDP-N-acetylmuramoyl-L-alanyl-gamma-D-glutamyl-meso-2,6-diaminopimelate (R02788, EC 6.3.2.13). Catalysed by UDP-N-acetylmuramoyl-L-alanyl-D-glutamate--2,6-diaminopimelate ligase: murE (SFHH103_02011).
* UDP-N-acetylmuramoyl-L-alanyl-gamma-D-glutamyl-meso-2,6-diaminopimelate <=> UDP-N-acetylmuramoyl-L-alanyl-D-glutamyl-6-carboxy-L-lysyl-D-alanyl-D-alanine. ATP + UDP-N-acetylmuramoyl-L-alanyl-gamma-D-glutamyl-meso-2,6-diaminopimelate + D-Alanyl-D-alanine <=> ADP + Orthophosphate + UDP-N-acetylmuramoyl-L-alanyl-D-glutamyl-6-carboxy-L-lysyl-D-alanyl-D-alanine (R04617, EC 6.3.2.10). Catalysed by UDP-N-acetylmuramoyl-tripeptide--D-alanyl-D-alanine ligase: murF (SFHH103_02010).
* UDP-N-acetylmuramoyl-L-alanyl-D-glutamyl-6-carboxy-L-lysyl-D-alanyl-D-alanine <=> Undecaprenyl-diphospho-N-acetylmuramoyl-L-alanyl-D-glutamyl-meso-2,6-diaminopimeloyl-D-alanyl-D-alanine. UDP-N-acetylmuramoyl-L-alanyl-D-glutamyl-6-carboxy-L-lysyl-D-alanyl-D-alanine + di-trans,poly-cis-Undecaprenyl phosphate <=> UMP + Undecaprenyl-diphospho-N-acetylmuramoyl-L-alanyl-D-glutamyl-meso-2,6-diaminopimeloyl-D-alanyl-D-alanine (R05630, EC 2.7.8.13). Catalysed by phospho-N-acetylmuramoyl-pentapeptide-transferase: mraY (SFHH103_02009).
* Undecaprenyl-diphospho-N-acetylmuramoyl-L-alanyl-D-glutamyl-meso-2,6-diaminopimeloyl-D-alanyl-D-alanine <=> Undecaprenyl-diphospho-N-acetylmuramoyl-(N-acetylglucosamine)-L-alanyl-D-glutamyl-meso-2,6-diaminopimeloyl-D-alanyl-D-alanine. Undecaprenyl-diphospho-N-acetylmuramoyl-L-alanyl-D-glutamyl-meso-2,6-diaminopimeloyl-D-alanyl-D-alanine + UDP-N-acetyl-alpha-D-glucosamine <=> Undecaprenyl-diphospho-N-acetylmuramoyl-(N-acetylglucosamine)-L-alanyl-D-glutamyl-meso-2,6-diaminopimeloyl-D-alanyl-D-alanine + UDP (R05032, EC 2.4.1.227). Catalysed by UDP-N-acetylglucosamine--N-acetylmuramyl-(pentapeptide) pyrophosphoryl-undecaprenol N-acetylglucosamine transferase: murG (SFHH103_02006).
* UDP-glucose <=> D-Glucose 1-phosphate. UDP-glucose + H2O <=> UMP + D-Glucose 1-phosphate (R00287, EC 3.6.1.9). Catalysed by nucleoside triphosphate diphosphatase: mazG.
* Sucrose <=> D-Glucose + D-Fructose. Sucrose + H2O <=> D-Fructose + D-Glucose (R00801, EC 3.2.1.20, 3.2.1.26). Catalysed by alpha-glucosidase: agla1 (SFHH103_00355), agla3 (SFHH103_02242); beta-fructofuranosidase: SFHH103_06031.
* UDP-glucose <=> alpha,alpha'-Trehalose 6-phosphate. UDP-glucose + alpha-D-Glucose 6-phosphate <=> UDP + alpha,alpha'-Trehalose 6-phosphate (R02737, EC 2.4.1.15). Catalysed by trehalose 6-phosphate synthase: otsA (SFHH103_02568).
* alpha,alpha'-Trehalose 6-phosphate <=> alpha,alpha-Trehalose. alpha,alpha'-Trehalose 6-phosphate + H2O <=> alpha,alpha-Trehalose + Orthophosphate (R02778, EC 3.1.3.12). Catalysed by trehalose 6-phosphate phosphatase: otsB (SFHH103_02567).
* UDP-glucose <=> Cellulose. UDP-glucose + Cellulose <=> UDP + Cellulose (R02889, EC 2.4.1.12). Catalysed by cellulose synthase (UDP-forming): celA (SFHH103_05578).
* Cellobiose <=> D-Glucose. Cellobiose + H2O <=> 2 D-Glucose (R00306, EC 3.2.1.21). Catalysed by beta-glucosidase: SFHH103_02955.
* Cellobiose <=> D-Glucose 1-phosphate. Cellobiose + Orthophosphate <=> D-Glucose 1-phosphate + D-Glucose (R00952, EC 2.4.1.20). Catalysed by cellobiose phosphorylase: ndvb1 (SFHH103_00625).
* Cellodextrin <=> Cellobiose. Cellodextrin + (n-2) H2O <=> (n-2) D-Glucose + Cellobiose (R02887, EC 3.2.1.21). Catalysed by beta-glucosidase: SFHH103_02955.
* beta-D-Glucoside <=> D-Glucose. beta-D-Glucoside + H2O <=> D-Glucose + ROH (R03527, EC 3.2.1.21). Catalysed by beta-glucosidase: SFHH103_02955.
* D-Glucuronolactone <=> D-Glucarate. D-Glucuronolactone + NAD+ + 2 H2O <=> D-Glucarate + NADH + H+ (R02957, EC 1.2.1.3). Catalysed by aldehyde dehydrogenase (NAD+): SFHH103_02402, SFHH103_05767, SFHH103_06186, SFHH103_06568.
* 5-Dehydro-4-deoxy-D-glucarate <=> 2,5-Dioxopentanoate. 5-Dehydro-4-deoxy-D-glucarate <=> 2,5-Dioxopentanoate + H2O + CO2 (R02279, EC 4.2.1.41). Catalysed by 5-dehydro-4-deoxyglucarate dehydratase: kdgD (SFHH103_06370).
* 2,5-Dioxopentanoate <=> 2-Oxoglutarate. 2,5-Dioxopentanoate + NAD+ + H2O <=> 2-Oxoglutarate + NADH + H+ (R11768, EC 1.2.1.-). Catalysed by alpha-ketoglutaric semialdehyde dehydrogenase: SFHH103_02278.
* 5-Dehydro-4-deoxy-D-glucarate <=> 2-Hydroxy-3-oxopropanoate. 5-Dehydro-4-deoxy-D-glucarate <=> Pyruvate + 2-Hydroxy-3-oxopropanoate (R02754, EC 4.1.2.20). Catalysed by 2-dehydro-3-deoxyglucarate aldolase: SFHH103_05616.
* L-Arabinonate <=> 2-Dehydro-3-deoxy-L-arabinonate. L-Arabinonate <=> 2-Dehydro-3-deoxy-L-arabinonate + H2O (R02522, EC 4.2.1.25). Catalysed by L-arabonate dehydrase: ilvd5 (SFHH103_02277).
* O-Succinyl-L-homoserine <=> L-Homocysteine. O-Succinyl-L-homoserine + Hydrogen sulfide <=> L-Homocysteine + Succinate (R01288, EC 2.5.1.-). Catalysed by O-succinylhomoserine sulfhydrylase: metZ (SFHH103_00177).
* Toluate <=> cis-1,2-Dihydroxy-4-methylcyclohexa-3,5-diene-1-carboxylate. Toluate + Oxygen + NADPH + H+ <=> cis-1,2-Dihydroxy-4-methylcyclohexa-3,5-diene-1-carboxylate + NADP+ (R05291, EC 1.14.12.-). Catalysed by benzoate/toluate 1,2-dioxygenase subunit alpha: SFHH103_03578; benzoate/toluate 1,2-dioxygenase subunit beta: SFHH103_03579; benzoate/toluate 1,2-dioxygenase reductase component: SFHH103_03580.
* cis-1,2-Dihydroxy-4-methylcyclohexa-3,5-diene-1-carboxylate <=> 4-Methylcatechol. cis-1,2-Dihydroxy-4-methylcyclohexa-3,5-diene-1-carboxylate + NADP+ <=> 4-Methylcatechol + CO2 + NADPH + H+ (R05293, EC 1.3.1.67). Catalysed by dihydroxycyclohexadiene carboxylate dehydrogenase: SFHH103_03581.
* Indole-3-acetaldehyde <=> Indole-3-acetate. Indole-3-acetaldehyde + NAD+ + H2O <=> Indole-3-acetate + NADH + H+ (R02678, EC 1.2.1.3). Catalysed by aldehyde dehydrogenase (NAD+): SFHH103_02402, SFHH103_05767, SFHH103_06186, SFHH103_06568.
* (Indol-3-yl)acetamide <=> Indole-3-acetate. (Indol-3-yl)acetamide + H2O <=> Indole-3-acetate + Ammonia (R03096, EC 3.5.1.4, 3.5.1.-). Catalysed by amidase: amdA; indoleacetamide hydrolase: SFHH103_05974.
* (Indol-3-yl)acetamide <=> 3-Indoleacetonitrile. (Indol-3-yl)acetamide <=> 3-Indoleacetonitrile + H2O (R04020, EC 4.2.1.84). Catalysed by nitrile hydratase subunit alpha: nthA (SFHH103_01945); nitrile hydratase subunit beta: nthB (SFHH103_01944).
* 3-Indoleacetonitrile <=> Indole-3-acetate. 3-Indoleacetonitrile + 2 H2O <=> Indole-3-acetate + Ammonia (R03093, EC 3.5.5.1). Catalysed by nitrilase: nit.
* Phenylacetyl-CoA <=> Phenylacetic acid. Phenylacetyl-CoA + H2O <=> Phenylacetic acid + CoA (R09840, EC 3.1.2.-). Catalysed by acyl-CoA thioesterase: paaI (SFHH103_02461).
* 3,4-Dihydroxyphenylacetaldehyde <=> 3,4-Dihydroxyphenylacetate. 3,4-Dihydroxyphenylacetaldehyde + NAD+ + H2O <=> 3,4-Dihydroxyphenylacetate + NADH + H+ (R03300, EC 1.2.1.39). Catalysed by phenylacetaldehyde dehydrogenase: SFHH103_04194.
* 3-Hydroxyanthranilate <=> Cinnavalininate. 2 3-Hydroxyanthranilate + 4 Oxygen <=> Cinnavalininate + 2 Superoxide + 2 Hydrogen peroxide + 2 H+ (R02670, EC 1.11.1.21, 1.11.1.6). Catalysed by catalase: catC; catalase-peroxidase: SFHH103_05796.
* Nicotinate D-ribonucleotide <=> Nicotinate. Nicotinate D-ribonucleotide + Diphosphate + ADP + Orthophosphate <=> Nicotinate + 5-Phospho-alpha-D-ribose 1-diphosphate + ATP + H2O + H+ (R01724, EC 6.3.4.21). Catalysed by nicotinate phosphoribosyltransferase: pncB (SFHH103_00230).
* Nicotinate <=> Nicotinamide. Nicotinamide + H2O <=> Nicotinate + Ammonia (R01268, EC 3.5.1.19). Catalysed by nicotinamidase/pyrazinamidase: pncA (SFHH103_00229).
* Nicotinate D-ribonucleotide <=> Deamino-NAD+. Deamino-NAD+ + H2O <=> AMP + Nicotinate D-ribonucleotide (R03004, EC 3.6.1.22, 3.6.1.9). Catalysed by NAD+ diphosphatase: SFHH103_03790; nucleoside triphosphate diphosphatase: mazG.
* Nicotinate D-ribonucleotide <=> Nicotinate D-ribonucleoside. Nicotinate D-ribonucleotide + H2O <=> Nicotinate D-ribonucleoside + Orthophosphate (R03346, EC 3.1.3.5). Catalysed by 5'/3'-nucleotidase: surE; 5'-nucleotidase / UDP-sugar diphosphatase: SFHH103_02859.
* Nicotinate D-ribonucleoside <=> Nicotinate. Nicotinate D-ribonucleoside + Orthophosphate <=> Nicotinate + alpha-D-Ribose 1-phosphate + H+ (R02295, EC 2.4.2.1). Catalysed by purine-nucleoside phosphorylase: deoD.
* NAD+ <=> NADP+. ATP + NAD+ <=> ADP + NADP+ (R00104, EC 2.7.1.23). Catalysed by NAD+ kinase: SFHH103_01054.
* NAD+ <=> NADP+. NADPH + NAD+ <=> NADP+ + NADH (R00112, EC 1.6.1.1). Catalysed by NAD(P) transhydrogenase: SFHH103_01293.
* NAD+ <=> NADP+. NADPH + NAD+ + H+ <=> NADP+ + NADH + H+ (R13176, EC 7.1.1.1). Catalysed by proton-translocating NAD(P)+ transhydrogenase subunit alpha: pntA1 (SFHH103_02921), pntA2 (SFHH103_02922); proton-translocating NAD(P)+ transhydrogenase subunit beta: pntB (SFHH103_02920).
* dGDP <=> dGTP. dGTP + Pyruvate <=> dGDP + Phosphoenolpyruvate (R01858, EC 2.7.1.40). Catalysed by pyruvate kinase: SFHH103_02846.
* dGDP <=> dGMP. ATP + dGMP <=> ADP + dGDP (R02090, EC 2.7.4.8). Catalysed by guanylate kinase: gmk.
* dCDP <=> dCMP. ATP + dCMP <=> ADP + dCDP (R01665, EC 2.7.4.25). Catalysed by CMP/dCMP kinase: cmk.
* Links Enzyme N6-(lipoyl)lysine + 4-Methyl-2-oxopentanoate and [Dihydrolipoyllysine-residue (2-methylpropanoyl)transferase] S-(3-methylbutanoyl)dihydrolipoyllysine. 4-Methyl-2-oxopentanoate + Enzyme N6-(lipoyl)lysine <=> [Dihydrolipoyllysine-residue (2-methylpropanoyl)transferase] S-(3-methylbutanoyl)dihydrolipoyllysine + CO2 (R01702, EC 1.2.4.4). Catalysed by 2-oxoisovalerate dehydrogenase E1 component subunit alpha: bkdA1; 2-oxoisovalerate dehydrogenase E1 component subunit beta: SFHH103_02999; 2-oxoisovalerate dehydrogenase E1 component: pdh.
* L-Alanine <=> Pyruvate. L-Alanine + NAD+ + H2O <=> Pyruvate + Ammonia + NADH + H+ (R00396, EC 1.4.1.1). Catalysed by alanine dehydrogenase: SFHH103_01385.
* L-Alanine <=> D-Alanine (R00401, EC 5.1.1.1). Catalysed by alanine racemase: alr (SFHH103_00809), alr (SFHH103_06561).
* (1R,6S)-1,6-Dihydroxycyclohexa-2,4-diene-1-carboxylate <=> Benzoate. Benzoate + NADPH + H+ + Oxygen <=> (1R,6S)-1,6-Dihydroxycyclohexa-2,4-diene-1-carboxylate + NADP+ (R05622, EC 1.14.12.10). Catalysed by benzoate/toluate 1,2-dioxygenase subunit alpha: SFHH103_03578; benzoate/toluate 1,2-dioxygenase subunit beta: SFHH103_03579; benzoate/toluate 1,2-dioxygenase reductase component: SFHH103_03580.
* 2,3-Dihydroxytoluene <=> 2-Hydroxy-6-keto-2,4-heptadienoate. 2,3-Dihydroxytoluene + Oxygen <=> 2-Hydroxy-6-keto-2,4-heptadienoate (R04089, EC 1.13.11.2). Catalysed by catechol 2,3-dioxygenase: SFHH103_00682.
* Formate <=> CO2. Formate + NAD+ <=> H+ + CO2 + NADH (R00519, EC 1.17.1.9). Catalysed by formate dehydrogenase: fdh (SFHH103_01177); formate dehydrogenase major subunit: fdsA (SFHH103_03117); formate dehydrogenase iron-sulfur subunit: fdsB (SFHH103_03118); formate dehydrogenase subunit delta: fdsD (SFHH103_03115); formate dehydrogenase subunit gamma: fdsG (SFHH103_03119).
* L-Citrulline <=> L-Arginine. L-Arginine + H2O <=> L-Citrulline + Ammonia (R00552, EC 3.5.3.6). Catalysed by arginine deiminase: arcA2 (SFHH103_02862).
* 4-Guanidinobutanamide <=> 4-Guanidinobutanoate. 4-Guanidinobutanamide + H2O <=> 4-Guanidinobutanoate + Ammonia (R03180, EC 3.5.1.4). Catalysed by amidase: amdA.
* D-Arginine <=> 5-Guanidino-2-oxopentanoate. D-Arginine + 2-Oxo acid <=> 5-Guanidino-2-oxopentanoate + D-Amino acid (R02924, EC 2.6.1.21). Catalysed by D-alanine transaminase: SFHH103_01186.
* L-Arginine <=> 5-Guanidino-2-oxopentanoate. L-Arginine + Pyruvate <=> 5-Guanidino-2-oxopentanoate + L-Alanine (R08197, EC 2.6.1.84). Catalysed by arginine:pyruvate transaminase: SFHH103_00217.
* Indole <=> L-Tryptophan. L-Serine + Indole <=> L-Tryptophan + H2O (R00674, EC 4.2.1.20). Catalysed by tryptophan synthase alpha chain: trpA; tryptophan synthase beta chain: trpB.
* 3-Dehydroshikimate <=> Shikimate. Shikimate + NAD+ <=> 3-Dehydroshikimate + NADH + H+ (R06847, EC 1.1.1.24). Catalysed by quinate/shikimate dehydrogenase (NAD+): SFHH103_06819.
* Pyridoxal phosphate <=> Pyridoxamine phosphate. Pyridoxamine phosphate + H2O + Oxygen <=> Pyridoxal phosphate + Ammonia + Hydrogen peroxide (R00277, EC 1.4.3.5). Catalysed by pyridoxamine 5'-phosphate oxidase: pdxH.
* Pyridoxamine phosphate <=> Pyridoxamine. ATP + Pyridoxamine <=> ADP + Pyridoxamine phosphate (R02493, EC 2.7.1.35). Catalysed by pyridoxine kinase: SFHH103_03472.
* D-Gluconic acid <=> D-Glucono-1,5-lactone. D-Glucono-1,5-lactone + H2O <=> D-Gluconic acid (R01519, EC 3.1.1.17). Catalysed by gluconolactonase: gnl.
* D-Glucono-1,5-lactone <=> beta-D-Glucose. beta-D-Glucose + NAD+ <=> D-Glucono-1,5-lactone + NADH + H+ (R01520, EC 1.1.1.47). Catalysed by glucose 1-dehydrogenase: SFHH103_02526.
* D-Glucono-1,5-lactone <=> beta-D-Glucose. beta-D-Glucose + NADP+ <=> D-Glucono-1,5-lactone + NADPH + H+ (R01521, EC 1.1.1.47). Catalysed by glucose 1-dehydrogenase: SFHH103_02526.
* D-Glucono-1,5-lactone <=> D-Glucose. D-Glucose + Ubiquinone <=> D-Glucono-1,5-lactone + Ubiquinol (R06620, EC 1.1.5.2). Catalysed by quinoprotein glucose dehydrogenase: gcd (SFHH103_00677).
* D-Gluconic acid <=> 6-Phospho-D-gluconate. ATP + D-Gluconic acid <=> ADP + 6-Phospho-D-gluconate (R01737, EC 2.7.1.12). Catalysed by gluconokinase: idnK (SFHH103_05004).
